# One carbon pool by folate - Escherichia coli O157:H7 Sakai (EHEC)
KEGG pathway ecs00670
Organism: Escherichia coli O157:H7 Sakai (EHEC) (Prokaryotes > Bacteria > Enterobacteria > Escherichia)
The steps and any description are KEGG's general ones. This genome's genes are matched to them by orthology.
Class: Metabolism > Metabolism of cofactors and vitamins

[Betaine biosynthesis, choline => betaine (module M00555, complete in this genome)]
Step 1: Choline => Betaine aldehyde. Choline + Acceptor <=> Betaine aldehyde + Reduced acceptor (R01025, EC 1.1.99.1). Catalysed by choline dehydrogenase: betA (ECs_0357).
Step 2: Betaine aldehyde => Betaine. Betaine aldehyde + NAD+ + H2O <=> Betaine + NADH + 2 H+ (R02565, EC 1.2.1.8). Catalysed by betaine-aldehyde dehydrogenase: betB (ECs_0358). Alternatively: Betaine aldehyde + NADP+ + H2O <=> Betaine + NADPH + 2 H+ (R02566, EC 1.2.1.8). Catalysed by betaine-aldehyde dehydrogenase: betB.

[C1-unit interconversion, prokaryotes (module M00140, partly present)]
Step 1: Tetrahydrofolate <=> 5,10-Methylenetetrahydrofolate. 5,10-Methylenetetrahydrofolate + Glycine + H2O <=> Tetrahydrofolate + L-Serine (R00945, EC 2.1.2.1). Catalysed by glycine hydroxymethyltransferase: glyA (ECs_3417).
Step 2: 5,10-Methylenetetrahydrofolate <=> 5,10-Methenyltetrahydrofolate. 5,10-Methylenetetrahydrofolate + NADP+ <=> 5,10-Methenyltetrahydrofolate + NADPH (R01220, EC 1.5.1.5). Catalysed by methylenetetrahydrofolate dehydrogenase (NADP+) / methenyltetrahydrofolate cyclohydrolase: folD (ECs_0591).
Step 3: 5,10-Methenyltetrahydrofolate <=> 10-Formyltetrahydrofolate. 5,10-Methenyltetrahydrofolate + H2O <=> 10-Formyltetrahydrofolate + H+ (R01655, EC 3.5.4.9). Catalysed by methylenetetrahydrofolate dehydrogenase (NADP+) / methenyltetrahydrofolate cyclohydrolase: folD.
Step 4: 10-Formyltetrahydrofolate <=> Tetrahydrofolate. Reaction R00943. No gene is listed for this step.

[Further reactions]
L-Methionine => S-Adenosyl-L-methionine. Orthophosphate + Diphosphate + S-Adenosyl-L-methionine <=> ATP + L-Methionine + H2O (R00177, EC 2.5.1.6). Catalysed by S-adenosylmethionine synthetase: metK (ECs_3818).
5-Methyltetrahydrofolate <=> Tetrahydrofolate. 5-Methyltetrahydrofolate + L-Homocysteine <=> Tetrahydrofolate + L-Methionine (R00946, EC 2.1.1.13). Catalysed by 5-methyltetrahydrofolate--homocysteine methyltransferase: metH (ECs_4937).
Tetrahydrofolate <=> 5,10-Methylenetetrahydrofolate. [Protein]-S8-aminomethyldihydrolipoyllysine + Tetrahydrofolate <=> Dihydrolipoylprotein + 5,10-Methylenetetrahydrofolate + Ammonia (R04125, EC 2.1.2.10). Catalysed by glycine cleavage system T protein (aminomethyltransferase): gcvT (ECs_3776).
5,10-Methylenetetrahydrofolate <=> Dihydrofolate. dUMP + 5,10-Methylenetetrahydrofolate <=> Dihydrofolate + dTMP (R02101, EC 2.1.1.45). Catalysed by thymidylate synthase: thyA (ECs_3684).
Dihydrofolate <=> Tetrahydrofolate. Tetrahydrofolate + NAD+ <=> Dihydrofolate + NADH + H+ (R00936, EC 1.5.1.3). Catalysed by dihydrofolate reductase: folA (ECs_0051); dihydromonapterin reductase / dihydrofolate reductase: folM (ECs_2312).
Dihydrofolate <=> Tetrahydrofolate. Tetrahydrofolate + NADP+ <=> Dihydrofolate + NADPH + H+ (R00939, EC 1.5.1.3). Catalysed by dihydrofolate reductase: folA; dihydromonapterin reductase / dihydrofolate reductase: folM.
5,10-Methylenetetrahydrofolate => 5-Methyltetrahydrofolate. 5-Methyltetrahydrofolate + NAD+ <=> 5,10-Methylenetetrahydrofolate + NADH + H+ (R07168, EC 1.5.1.54). Catalysed by methylenetetrahydrofolate reductase (NADH): metF (ECs_4870).
5,10-Methenyltetrahydrofolate => Folinic acid. Folinic acid <=> 5,10-Methenyltetrahydrofolate + H2O (R02300, EC 2.1.2.10). Catalysed by glycine cleavage system T protein (aminomethyltransferase): gcvT.
Folinic acid => 5,10-Methenyltetrahydrofolate. ATP + Folinic acid + H+ <=> ADP + Orthophosphate + 5,10-Methenyltetrahydrofolate (R02301, EC 6.3.3.2). Catalysed by 5-formyltetrahydrofolate cyclo-ligase: fau (ECs_3782).
5,10-Methenyltetrahydrofolate => Tetrahydrofolate. 5'-Phosphoribosylglycinamide + 5,10-Methenyltetrahydrofolate + H2O <=> 5'-Phosphoribosyl-N-formylglycinamide + Tetrahydrofolate (R04326, EC 2.1.2.2). Catalysed by phosphoribosylglycinamide formyltransferase 1: purN (ECs_3362).
10-Formyltetrahydrofolate => Tetrahydrofolate. 10-Formyltetrahydrofolate + H2O <=> Formate + Tetrahydrofolate (R00944, EC 3.5.1.10). Catalysed by formyltetrahydrofolate deformylase: purU (ECs_1734).
10-Formyltetrahydrofolate <=> Tetrahydrofolate. 10-Formyltetrahydrofolate + 5'-Phosphoribosylglycinamide <=> Tetrahydrofolate + 5'-Phosphoribosyl-N-formylglycinamide (R04325, EC 2.1.2.2). Catalysed by phosphoribosylglycinamide formyltransferase 1: purN.
10-Formyltetrahydrofolate <=> Tetrahydrofolate. 10-Formyltetrahydrofolate + 1-(5'-Phosphoribosyl)-5-amino-4-imidazolecarboxamide <=> Tetrahydrofolate + 1-(5'-Phosphoribosyl)-5-formamido-4-imidazolecarboxamide (R04560, EC 2.1.2.3). Catalysed by phosphoribosylaminoimidazolecarboxamide formyltransferase / IMP cyclohydrolase: purH (ECs_4929).
Folate => Tetrahydrofolate. Tetrahydrofolate + 2 NAD+ <=> Folate + 2 NADH + 2 H+ (R00937, EC 1.5.1.3). Catalysed by dihydrofolate reductase: folA.
Folate => Tetrahydrofolate. Tetrahydrofolate + 2 NADP+ <=> Folate + 2 NADPH + 2 H+ (R00940, EC 1.5.1.3). Catalysed by dihydrofolate reductase: folA.
Folate <=> Dihydrofolate. Dihydrofolate + NAD+ <=> Folate + NADH + H+ (R02235, EC 1.5.1.3). Catalysed by dihydrofolate reductase: folA.
Folate <=> Dihydrofolate. Dihydrofolate + NADP+ <=> Folate + NADPH + H+ (R02236, EC 1.5.1.3). Catalysed by dihydrofolate reductase: folA.

[Other genes on the map]
gcvP (ECs_3774): glycine decarboxylase [K00281; EC 1.4.4.2]
lpd (ECs_0120): dihydrolipoyl dehydrogenase [K00382; EC 1.8.1.4]
gcvH (ECs_3775): glycine cleavage complex lipoylprotein [K02437]

[Compounds on the reference map, across all species]
ATP; S-Adenosyl-L-methionine; S-Adenosyl-L-homocysteine; Glycine; L-Serine; L-Methionine; L-Cysteine; Tetrahydrofolate; Choline; 5,10-Methylenetetrahydrofolate; L-Homocysteine; Adenosine; Sarcosine; 10-Formyltetrahydrofolate; dTMP; dUMP; Dihydrofolate; 5-Methyltetrahydrofolate; 5,10-Methenyltetrahydrofolate; Folate; Betaine aldehyde; 5-Formiminotetrahydrofolate; Betaine; N,N-Dimethylglycine; L-Cystathionine; Folinic acid

[Modules complete in this genome]
Tetrahydrofolate biosynthesis, GTP => THF (M00126)
Betaine biosynthesis, choline => betaine (M00555)
Glycine cleavage system (M00621)

[Related pathways]
Glycine, serine and threonine metabolism; Cysteine and methionine metabolism; Folate biosynthesis
